Pathway: O-Antigen nucleotide sugar biosynthesis - Methanosarcina mazei S-6
KEGG pathway mmj00541
Organism: Methanosarcina mazei S-6 (Prokaryotes > Archaea > Methanobacteriota > Methanosarcina)
Projected from a reference pathway through KEGG orthologs, so not all of it need apply to this organism.
Class: Metabolism > Glycan biosynthesis and metabolism

[dTDP-L-Rha biosynthesis, Glc-1P => dTDP-L-Rha (module M00793, complete in this genome)]
(1) D-Glucose 1-phosphate => dTDP-glucose. dTTP + D-Glucose 1-phosphate <=> Diphosphate + dTDP-glucose (R02328, EC 2.7.7.24). Catalysed by glucose-1-phosphate thymidylyltransferase: MSMAS_0134, MSMAS_1001, MSMAS_2475; UDP-N-acetylglucosamine diphosphorylase / glucose-1-phosphate thymidylyltransferase / UDP-N-acetylgalactosamine diphosphorylase / glucosamine-1-phosphate N-acetyltransferase / galactosamine-1-phosphate N-acetyltransferase: MSMAS_0998.
(2) dTDP-glucose => dTDP-4-oxo-6-deoxy-D-glucose. dTDP-glucose <=> dTDP-4-oxo-6-deoxy-D-glucose + H2O (R06513, EC 4.2.1.46). Catalysed by dTDP-glucose 4,6-dehydratase: MSMAS_0136.
(3) dTDP-4-oxo-6-deoxy-D-glucose <=> dTDP-4-dehydro-beta-L-rhamnose (R06514, EC 5.1.3.13). Catalysed by dTDP-4-dehydrorhamnose 3,5-epimerase: MSMAS_0137.
(4) dTDP-4-dehydro-beta-L-rhamnose => dTDP-L-rhamnose. dTDP-L-rhamnose + NADP+ <=> dTDP-4-dehydro-beta-L-rhamnose + NADPH + H+ (R02777, EC 1.1.1.133). Catalysed by dTDP-4-dehydrorhamnose reductase: MSMAS_0135.

[Further reactions]
- UDP-glucose => UDP-glucuronate. UDP-glucose + H2O + 2 NAD+ <=> UDP-glucuronate + 2 NADH + 2 H+ (R00286, EC 1.1.1.22). Catalysed by UDPglucose 6-dehydrogenase: MSMAS_0172.
- UDP-N-acetyl-D-mannosamine => UDP-N-acetyl-D-mannosaminouronate. UDP-N-acetyl-D-mannosamine + 2 NAD+ + H2O <=> UDP-N-acetyl-D-mannosaminouronate + 2 NADH + 2 H+ (R03317, EC 1.1.1.336). Catalysed by UDP-N-acetyl-D-mannosaminuronic acid dehydrogenase: MSMAS_0149.
- D-Mannose 1-phosphate <=> GDP-mannose. GTP + D-Mannose 1-phosphate <=> Diphosphate + GDP-mannose (R00885, EC 2.7.7.13). Catalysed by mannose-1-phosphate guanylyltransferase: MSMAS_0924; mannose-1-phosphate guanylyltransferase / mannose-6-phosphate isomerase: MSMAS_0653.
- D-Glucose 1-phosphate <=> UDP-glucose. UTP + D-Glucose 1-phosphate <=> Diphosphate + UDP-glucose (R00289, EC 2.7.7.9). Catalysed by UTP--glucose-1-phosphate uridylyltransferase: MSMAS_0171.
- N-Acetyl-alpha-D-glucosamine 1-phosphate => UDP-N-acetyl-alpha-D-glucosamine. UTP + N-Acetyl-alpha-D-glucosamine 1-phosphate <=> Diphosphate + UDP-N-acetyl-alpha-D-glucosamine (R00416, EC 2.7.7.23). Catalysed by UDP-N-acetylglucosamine diphosphorylase / glucose-1-phosphate thymidylyltransferase / UDP-N-acetylgalactosamine diphosphorylase / glucosamine-1-phosphate N-acetyltransferase / galactosamine-1-phosphate N-acetyltransferase: MSMAS_0998.

[Modules complete in this genome]
- dTDP-L-Rha biosynthesis, Glc-1P => dTDP-L-Rha (M00793)
